# Biosynthesis of amino acids - Advenella mimigardefordensis
KEGG pathway amim01230
Organism: Advenella mimigardefordensis (Prokaryotes > Bacteria > Betaproteobacteria > Advenella)
Genes are placed on KEGG's reference pathway by orthology. The organism may not use every step.
Class: Pathway map

This map presents a modular architecture of the biosynthesis pathways of twenty amino acids, which may be viewed as consisting of the core part and its extensions. The core part is the KEGG module for conversion of three-carbon compounds from glyceraldehyde-3P to pyruvate, together with the pathways around serine and glycine. This KEGG module is the most conserved one in the KEGG MODULE database and is found in almost all the completely sequenced genomes. The extensions are the pathways containing the reaction modules RM001, RM033, RM032, and RM002 for biosynthesis of branched-chain amino acids (left) and basic amino acids (bottom), and the pathways for biosynthesis of histidine and aromatic amino acids (top right). It is interesting to note that the so-called essential amino acids that cannot be synthesized in human and other organisms generally appear in these extensions. Furthermore, the bottom extension of basic amino acids appears to be most divergent containing multiple pathways for lysine biosynthesis and multiple gene sets for arginine biosynthesis.

Lysine biosynthesis, succinyl-DAP pathway, aspartate => lysine (module M00016, complete in this genome)
Step 1: L-Aspartate => 4-Phospho-L-aspartate. ATP + L-Aspartate <=> ADP + 4-Phospho-L-aspartate (R00480, EC 2.7.2.4). Catalysed by aspartate kinase: lysC (MIM_c13010).
Step 2: 4-Phospho-L-aspartate => L-Aspartate 4-semialdehyde. L-Aspartate 4-semialdehyde + Orthophosphate + NADP+ <=> 4-Phospho-L-aspartate + NADPH + H+ (R02291, EC 1.2.1.11). Catalysed by aspartate-semialdehyde dehydrogenase: asd (MIM_c16730).
Step 3: L-Aspartate 4-semialdehyde => (2S,4S)-4-Hydroxy-2,3,4,5-tetrahydrodipicolinate. L-Aspartate 4-semialdehyde + Pyruvate <=> (2S,4S)-4-Hydroxy-2,3,4,5-tetrahydrodipicolinate + H2O (R10147, EC 4.3.3.7). Catalysed by 4-hydroxy-tetrahydrodipicolinate synthase: dapA1 (MIM_c07850), dapA2 (MIM_c12280), dapA3 (MIM_c17440).
Step 4: (2S,4S)-4-Hydroxy-2,3,4,5-tetrahydrodipicolinate => 2,3,4,5-Tetrahydrodipicolinate. 2,3,4,5-Tetrahydrodipicolinate + NAD+ + H2O <=> (2S,4S)-4-Hydroxy-2,3,4,5-tetrahydrodipicolinate + NADH + H+ (R04198, EC 1.17.1.8). Catalysed by 4-hydroxy-tetrahydrodipicolinate reductase: dapB (MIM_c11470). Alternatively: 2,3,4,5-Tetrahydrodipicolinate + NADP+ + H2O <=> (2S,4S)-4-Hydroxy-2,3,4,5-tetrahydrodipicolinate + NADPH + H+ (R04199, EC 1.17.1.8). Catalysed by 4-hydroxy-tetrahydrodipicolinate reductase: dapB.
Step 5: 2,3,4,5-Tetrahydrodipicolinate => N-Succinyl-2-L-amino-6-oxoheptanedioate. Succinyl-CoA + 2,3,4,5-Tetrahydrodipicolinate + H2O <=> CoA + N-Succinyl-2-L-amino-6-oxoheptanedioate (R04365, EC 2.3.1.117). Catalysed by 2,3,4,5-tetrahydropyridine-2,6-dicarboxylate N-succinyltransferase: dapD (MIM_c16870).
Step 6: N-Succinyl-2-L-amino-6-oxoheptanedioate => N-Succinyl-LL-2,6-diaminoheptanedioate. N-Succinyl-LL-2,6-diaminoheptanedioate + 2-Oxoglutarate <=> N-Succinyl-2-L-amino-6-oxoheptanedioate + L-Glutamate (R04475, EC 2.6.1.17). Catalysed by acetylornithine/N-succinyldiaminopimelate aminotransferase: argD (MIM_c03250); N-succinyldiaminopimelate aminotransferase: MIM_c16880.
Step 7: N-Succinyl-LL-2,6-diaminoheptanedioate => LL-2,6-Diaminoheptanedioate. N-Succinyl-LL-2,6-diaminoheptanedioate + H2O <=> Succinate + LL-2,6-Diaminoheptanedioate (R02734, EC 3.5.1.18). Catalysed by succinyl-diaminopimelate desuccinylase: dapE (MIM_c16860).
Step 8: LL-2,6-Diaminoheptanedioate <=> meso-2,6-Diaminoheptanedioate (R02735, EC 5.1.1.7). Catalysed by diaminopimelate epimerase: dapF (MIM_c05160).
Step 9: meso-2,6-Diaminoheptanedioate => L-Lysine. meso-2,6-Diaminoheptanedioate <=> L-Lysine + CO2 (R00451, EC 4.1.1.20). Catalysed by diaminopimelate decarboxylase: lysA (MIM_c38700).

Shikimate pathway, phosphoenolpyruvate + erythrose-4P => chorismate (module M00022, complete in this genome)
Step 1: Phosphoenolpyruvate + D-Erythrose 4-phosphate => 2-Dehydro-3-deoxy-D-arabino-heptonate 7-phosphate. Phosphoenolpyruvate + D-Erythrose 4-phosphate + H2O <=> 2-Dehydro-3-deoxy-D-arabino-heptonate 7-phosphate + Orthophosphate (R01826, EC 2.5.1.54). Catalysed by 3-deoxy-7-phosphoheptulonate synthase: aroG (MIM_c23210).
Step 2: 2-Dehydro-3-deoxy-D-arabino-heptonate 7-phosphate => 3-Dehydroquinate. 2-Dehydro-3-deoxy-D-arabino-heptonate 7-phosphate <=> 3-Dehydroquinate + Orthophosphate (R03083, EC 4.2.3.4). Catalysed by 3-dehydroquinate synthase: aroB (MIM_c38660).
Step 3: 3-Dehydroquinate => 3-Dehydroshikimate. 3-Dehydroquinate <=> 3-Dehydroshikimate + H2O (R03084, EC 4.2.1.10). Catalysed by 3-dehydroquinate dehydratase II: aroQ (MIM_c29440).
Step 4: 3-Dehydroshikimate => Shikimate. Shikimate + NADP+ <=> 3-Dehydroshikimate + NADPH + H+ (R02413, EC 1.1.1.25). Catalysed by shikimate dehydrogenase: aroE (MIM_c29490).
Step 5: Shikimate => Shikimate 3-phosphate. ATP + Shikimate <=> ADP + Shikimate 3-phosphate (R02412, EC 2.7.1.71). Catalysed by shikimate kinase: aroK (MIM_c38670); shikimate kinase / 3-dehydroquinate synthase: aroB.
Step 6: Shikimate 3-phosphate => 5-O-(1-Carboxyvinyl)-3-phosphoshikimate. Phosphoenolpyruvate + Shikimate 3-phosphate <=> Orthophosphate + 5-O-(1-Carboxyvinyl)-3-phosphoshikimate (R03460, EC 2.5.1.19). Catalysed by 3-phosphoshikimate 1-carboxyvinyltransferase: aroA (MIM_c22810).
Step 7: 5-O-(1-Carboxyvinyl)-3-phosphoshikimate => Chorismate. 5-O-(1-Carboxyvinyl)-3-phosphoshikimate <=> Chorismate + Orthophosphate (R01714, EC 4.2.3.5). Catalysed by chorismate synthase: aroC (MIM_c16680).

Histidine biosynthesis, PRPP => histidine (module M00026, complete in this genome)
Step 1: 5-Phospho-alpha-D-ribose 1-diphosphate => 1-(5-Phospho-D-ribosyl)-ATP. 1-(5-Phospho-D-ribosyl)-ATP + Diphosphate <=> ATP + 5-Phospho-alpha-D-ribose 1-diphosphate (R01071, EC 2.4.2.17). Catalysed by ATP phosphoribosyltransferase: hisG (MIM_c04840); ATP phosphoribosyltransferase regulatory subunit: hisZ (MIM_c17980).
Step 2: 1-(5-Phospho-D-ribosyl)-ATP => Phosphoribosyl-AMP. 1-(5-Phospho-D-ribosyl)-ATP + H2O <=> Phosphoribosyl-AMP + Diphosphate (R04035, EC 3.6.1.31). Catalysed by phosphoribosyl-ATP pyrophosphohydrolase: hisE (MIM_c04910).
Step 3: Phosphoribosyl-AMP => 5-(5-Phospho-D-ribosylaminoformimino)-1-(5-phosphoribosyl)-imidazole-4-carboxamide. Phosphoribosyl-AMP + H2O <=> 5-(5-Phospho-D-ribosylaminoformimino)-1-(5-phosphoribosyl)-imidazole-4-carboxamide (R04037, EC 3.5.4.19). Catalysed by phosphoribosyl-AMP cyclohydrolase: hisI (MIM_c04900).
Step 4: 5-(5-Phospho-D-ribosylaminoformimino)-1-(5-phosphoribosyl)-imidazole-4-carboxamide <=> N-(5'-Phospho-D-1'-ribulosylformimino)-5-amino-1-(5''-phospho-D-ribosyl)-4-imidazolecarboxamide (R04640, EC 5.3.1.16). Catalysed by phosphoribosylformimino-5-aminoimidazole carboxamide ribotide isomerase: hisA (MIM_c04880).
Step 5: N-(5'-Phospho-D-1'-ribulosylformimino)-5-amino-1-(5''-phospho-D-ribosyl)-4-imidazolecarboxamide => D-erythro-1-(Imidazol-4-yl)glycerol 3-phosphate. N-(5'-Phospho-D-1'-ribulosylformimino)-5-amino-1-(5''-phospho-D-ribosyl)-4-imidazolecarboxamide + L-Glutamine <=> D-erythro-1-(Imidazol-4-yl)glycerol 3-phosphate + 1-(5'-Phosphoribosyl)-5-amino-4-imidazolecarboxamide + L-Glutamate (R04558, EC 4.3.2.10). Catalysed by imidazole glycerol-phosphate synthase subunit HisF: hisF (MIM_c04890); imidazole glycerol-phosphate synthase subunit HisH: hisH (MIM_c04870).
Step 6: D-erythro-1-(Imidazol-4-yl)glycerol 3-phosphate => 3-(Imidazol-4-yl)-2-oxopropyl phosphate. D-erythro-1-(Imidazol-4-yl)glycerol 3-phosphate <=> 3-(Imidazol-4-yl)-2-oxopropyl phosphate + H2O (R03457, EC 4.2.1.19). Catalysed by imidazoleglycerol-phosphate dehydratase: hisB (MIM_c04860).
Step 7: 3-(Imidazol-4-yl)-2-oxopropyl phosphate => L-Histidinol phosphate. L-Histidinol phosphate + 2-Oxoglutarate <=> 3-(Imidazol-4-yl)-2-oxopropyl phosphate + L-Glutamate (R03243, EC 2.6.1.9). Catalysed by histidinol-phosphate aminotransferase: hisC1 (MIM_c17610), hisC2 (MIM_c17930), hisC3 (MIM_c22830).
Step 8: L-Histidinol phosphate => L-Histidinol. Reaction R03013. No gene is listed for this step.
Step 9: L-Histidinol => L-Histidinal. L-Histidinol + NAD+ <=> L-Histidinal + NADH + H+ (R03012, EC 1.1.1.23). Catalysed by histidinol dehydrogenase: hisD1 (MIM_c04850).
Step 10: L-Histidinal => L-Histidine. L-Histidinal + H2O + NAD+ <=> L-Histidine + NADH + H+ (R01163, EC 1.1.1.23). Catalysed by histidinol dehydrogenase: hisD1.

Tryptophan biosynthesis, chorismate => tryptophan (module M00023, complete in this genome)
Step 1: Chorismate => Anthranilate. Chorismate + Ammonia <=> Anthranilate + Pyruvate + H2O (R00985, EC 4.1.3.27). Catalysed by anthranilate synthase component I: trpE (MIM_c05370); anthranilate synthase component II: trpG (MIM_c05360). Alternatively: Chorismate + L-Glutamine <=> Anthranilate + Pyruvate + L-Glutamate (R00986, EC 4.1.3.27). Catalysed by anthranilate synthase component I: trpE; anthranilate synthase component II: trpG.
Step 2: Anthranilate => N-(5-Phospho-D-ribosyl)anthranilate. N-(5-Phospho-D-ribosyl)anthranilate + Diphosphate <=> Anthranilate + 5-Phospho-alpha-D-ribose 1-diphosphate (R01073, EC 2.4.2.18). Catalysed by anthranilate phosphoribosyltransferase: trpD (MIM_c05350).
Step 3: N-(5-Phospho-D-ribosyl)anthranilate <=> 1-(2-Carboxyphenylamino)-1-deoxy-D-ribulose 5-phosphate (R03509, EC 5.3.1.24). Catalysed by phosphoribosylanthranilate isomerase: trpF (MIM_c16780).
Step 4: 1-(2-Carboxyphenylamino)-1-deoxy-D-ribulose 5-phosphate => Indoleglycerol phosphate. 1-(2-Carboxyphenylamino)-1-deoxy-D-ribulose 5-phosphate <=> Indoleglycerol phosphate + CO2 + H2O (R03508, EC 4.1.1.48). Catalysed by indole-3-glycerol phosphate synthase: trpC (MIM_c05340).
Step 5: Indoleglycerol phosphate => L-Tryptophan. L-Serine + Indoleglycerol phosphate <=> L-Tryptophan + D-Glyceraldehyde 3-phosphate + H2O (R02722, EC 4.2.1.20). Catalysed by tryptophan synthase alpha chain: trpA1 (MIM_c24090), trpA2 (MIM_c36140); tryptophan synthase beta chain: trpB1 (MIM_c24100), trpB2 (MIM_c36150).

Ornithine biosynthesis, glutamate => ornithine (module M00028, complete in this genome)
Step 1: L-Glutamate => N-Acetyl-L-glutamate. Acetyl-CoA + L-Glutamate <=> CoA + N-Acetyl-L-glutamate (R00259, EC 2.3.1.1). Catalysed by glutamate N-acetyltransferase / amino-acid N-acetyltransferase: argJ (MIM_c29620); amino-acid N-acetyltransferase: argA (MIM_c15160).
Step 2: N-Acetyl-L-glutamate => N-Acetyl-L-glutamate 5-phosphate. ATP + N-Acetyl-L-glutamate <=> ADP + N-Acetyl-L-glutamate 5-phosphate (R02649, EC 2.7.2.8). Catalysed by acetylglutamate kinase: argB (MIM_c05450).
Step 3: N-Acetyl-L-glutamate 5-phosphate => N-Acetyl-L-glutamate 5-semialdehyde. N-Acetyl-L-glutamate 5-semialdehyde + Orthophosphate + NADP+ <=> N-Acetyl-L-glutamate 5-phosphate + NADPH + H+ (R03443, EC 1.2.1.38). Catalysed by N-acetyl-gamma-glutamyl-phosphate reductase: argC (MIM_c29280).
Step 4: N-Acetyl-L-glutamate 5-semialdehyde => N-Acetylornithine. N-Acetylornithine + 2-Oxoglutarate <=> N-Acetyl-L-glutamate 5-semialdehyde + L-Glutamate (R02283, EC 2.6.1.11). Catalysed by acetylornithine/N-succinyldiaminopimelate aminotransferase: argD.
Step 5: N-Acetylornithine => L-Ornithine. N-Acetylornithine + H2O <=> Acetate + L-Ornithine (R00669, EC 3.5.1.16). Catalysed by acetylornithine deacetylase: argE (MIM_c02350). Alternatively: N-Acetylornithine + L-Glutamate <=> L-Ornithine + N-Acetyl-L-glutamate (R02282, EC 2.3.1.35). Catalysed by glutamate N-acetyltransferase / amino-acid N-acetyltransferase: argJ.

Glycolysis, core module involving three-carbon compounds (module M00002, complete in this genome)
Step 1: Glycerone phosphate <=> D-Glyceraldehyde 3-phosphate. D-Glyceraldehyde 3-phosphate <=> Glycerone phosphate (R01015, EC 5.3.1.1). Catalysed by triosephosphate isomerase (TIM): tpiA (MIM_c24660).
Step 2: D-Glyceraldehyde 3-phosphate <=> 3-Phospho-D-glyceroyl phosphate. D-Glyceraldehyde 3-phosphate + Orthophosphate + NAD+ <=> 3-Phospho-D-glyceroyl phosphate + NADH + H+ (R01061, EC 1.2.1.12). Catalysed by glyceraldehyde 3-phosphate dehydrogenase (phosphorylating): MIM_c27790.
Step 3: 3-Phospho-D-glyceroyl phosphate <=> 3-Phospho-D-glycerate. ATP + 3-Phospho-D-glycerate <=> ADP + 3-Phospho-D-glyceroyl phosphate (R01512, EC 2.7.2.3). Catalysed by phosphoglycerate kinase: pgk (MIM_c27780).
Step 4: 3-Phospho-D-glycerate <=> 2-Phospho-D-glycerate. 2-Phospho-D-glycerate <=> 3-Phospho-D-glycerate (R01518, EC 5.4.2.11). Catalysed by 2,3-bisphosphoglycerate-dependent phosphoglycerate mutase: gpmA (MIM_c07390); 2,3-bisphosphoglycerate-dependent phosphoglycerate mutase: MIM_c26050.
Step 5: 2-Phospho-D-glycerate <=> Phosphoenolpyruvate. 2-Phospho-D-glycerate <=> Phosphoenolpyruvate + H2O (R00658, EC 4.2.1.11). Catalysed by enolase 1/2/3: eno (MIM_c14580).
Step 6: Phosphoenolpyruvate => Pyruvate. ATP + Pyruvate <=> ADP + Phosphoenolpyruvate (R00200, EC 2.7.1.40). Catalysed by pyruvate kinase: pykA (MIM_c26660).

Threonine biosynthesis, aspartate => homoserine => threonine (module M00018, complete in this genome)
Step 1: L-Aspartate => 4-Phospho-L-aspartate. Reaction R00480 (lysC), as in step 1 of module M00016.
Step 2: 4-Phospho-L-aspartate => L-Aspartate 4-semialdehyde. Reaction R02291 (asd), as in step 2 of module M00016.
Step 3: L-Aspartate 4-semialdehyde => L-Homoserine. L-Homoserine + NAD+ <=> L-Aspartate 4-semialdehyde + NADH + H+ (R01773, EC 1.1.1.3). Catalysed by homoserine dehydrogenase: hom (MIM_c14930). Alternatively: L-Homoserine + NADP+ <=> L-Aspartate 4-semialdehyde + NADPH + H+ (R01775, EC 1.1.1.3). Catalysed by homoserine dehydrogenase: hom.
Step 4: L-Homoserine => O-Phospho-L-homoserine. ATP + L-Homoserine <=> ADP + O-Phospho-L-homoserine (R01771, EC 2.7.1.39). Catalysed by homoserine kinase type II: thrB (MIM_c16550).
Step 5: O-Phospho-L-homoserine => L-Threonine. O-Phospho-L-homoserine + H2O <=> L-Threonine + Orthophosphate (R01466, EC 4.2.3.1). Catalysed by threonine synthase: thrC (MIM_c14940).

Pentose phosphate pathway, non-oxidative phase, fructose-6P => ribose-5P (module M00007, complete in this genome)
Step 1: D-Fructose 6-phosphate + D-Glyceraldehyde 3-phosphate <=> D-Erythrose 4-phosphate + D-Xylulose 5-phosphate (R01067, EC 2.2.1.1). Catalysed by transketolase: cbbT (MIM_c14330), tktA (MIM_c27800).
Step 2: D-Erythrose 4-phosphate + D-Fructose 6-phosphate <=> Sedoheptulose 7-phosphate + D-Glyceraldehyde 3-phosphate. Sedoheptulose 7-phosphate + D-Glyceraldehyde 3-phosphate <=> D-Erythrose 4-phosphate + D-Fructose 6-phosphate (R08575, EC 2.2.1.2). Catalysed by transaldolase: tal (MIM_c26110).
Step 3: Sedoheptulose 7-phosphate + D-Glyceraldehyde 3-phosphate <=> D-Ribose 5-phosphate + D-Xylulose 5-phosphate (R01641, EC 2.2.1.1). Catalysed by transketolase: cbbT, tktA.
Step 4: D-Xylulose 5-phosphate <=> D-Ribulose 5-phosphate. D-Ribulose 5-phosphate <=> D-Xylulose 5-phosphate (R01529, EC 5.1.3.1). Catalysed by ribulose-phosphate 3-epimerase: MIM_c05390.
Step 5: D-Ribulose 5-phosphate <=> D-Ribose 5-phosphate. D-Ribose 5-phosphate <=> D-Ribulose 5-phosphate (R01056, EC 5.3.1.6). Catalysed by ribose 5-phosphate isomerase A: rpiA (MIM_c15130).

Serine biosynthesis, glycerate-3P => serine (module M00020, complete in this genome)
Step 1: 3-Phospho-D-glycerate <=> 3-Phosphonooxypyruvate. 3-Phospho-D-glycerate + NAD+ <=> 3-Phosphonooxypyruvate + NADH + H+ (R01513, EC 1.1.1.95). Catalysed by D-3-phosphoglycerate dehydrogenase / 2-oxoglutarate reductase: serA1 (MIM_c00340), MIM_c19740, MIM_c35410, MIM_c36050, serA3 (MIM_c40590).
Step 2: 3-Phosphonooxypyruvate <=> O-Phospho-L-serine. O-Phospho-L-serine + 2-Oxoglutarate <=> 3-Phosphonooxypyruvate + L-Glutamate (R04173, EC 2.6.1.52). Catalysed by phosphoserine aminotransferase: serC (MIM_c22850).
Step 3: O-Phospho-L-serine => L-Serine. O-Phospho-L-serine + H2O <=> L-Serine + Orthophosphate (R00582, EC 3.1.3.3). Catalysed by phosphoserine phosphatase: serB (MIM_c24410).

Phenylalanine biosynthesis, chorismate => phenylpyruvate => phenylalanine (module M00024, complete in this genome)
Step 1: Chorismate <=> Prephenate (R01715, EC 5.4.99.5). Catalysed by chorismate mutase / prephenate dehydratase: pheA (MIM_c22840).
Step 2: Prephenate => Phenylpyruvate. Prephenate <=> Phenylpyruvate + H2O + CO2 (R01373, EC 4.2.1.51, 4.2.1.91). Catalysed by cyclohexadienyl dehydratase: MIM_c06300; chorismate mutase / prephenate dehydratase: pheA.
Step 3: Phenylpyruvate => L-Phenylalanine. L-Phenylalanine + 2-Oxoglutarate <=> Phenylpyruvate + L-Glutamate (R00694, EC 2.6.1.1, 2.6.1.57, 2.6.1.9). Catalysed by aspartate aminotransferase: MIM_c08450, aspC2 (MIM_c19960); histidinol-phosphate aminotransferase: hisC1, hisC2, hisC3; aromatic-amino-acid transaminase: aspC1 (MIM_c18180).

Tyrosine biosynthesis, chorismate => HPP => tyrosine (module M00025, complete in this genome)
Step 1: Chorismate => Prephenate. Reaction R01715 (pheA), as in step 1 of module M00024.
Step 2: Prephenate => 3-(4-Hydroxyphenyl)pyruvate. Prephenate + NAD+ <=> 3-(4-Hydroxyphenyl)pyruvate + CO2 + NADH + H+ (R01728, EC 1.3.1.12). Catalysed by prephenate dehydrogenase: tyrA (MIM_c22820).
Step 3: 3-(4-Hydroxyphenyl)pyruvate => L-Tyrosine. L-Tyrosine + 2-Oxoglutarate <=> 3-(4-Hydroxyphenyl)pyruvate + L-Glutamate (R00734, EC 2.6.1.1, 2.6.1.57, 2.6.1.9). Catalysed by aspartate aminotransferase: MIM_c08450, aspC2; histidinol-phosphate aminotransferase: hisC1, hisC2, hisC3; aromatic-amino-acid transaminase: aspC1.

Citrate cycle, first carbon oxidation, oxaloacetate => 2-oxoglutarate (module M00010, complete in this genome)
Step 1: Oxaloacetate + Acetyl-CoA => Citrate. Citrate + CoA <=> Acetyl-CoA + H2O + Oxaloacetate (R00351, EC 2.3.3.1, 2.3.3.5). Catalysed by citrate synthase: gltA (MIM_c13280); 2-methylcitrate synthase: prpC1 (MIM_c13200), prpC2 (MIM_c31350).
Step 2: Citrate => Isocitrate. Citrate <=> cis-Aconitate + H2O (R01325, EC 4.2.1.3). Catalysed by aconitate hydratase: acnA1 (MIM_c10030), acnA2 (MIM_c13120); aconitate hydratase 2 / 2-methylisocitrate dehydratase: acnB (MIM_c13150). Then: Isocitrate <=> cis-Aconitate + H2O (R01900, EC 4.2.1.3). Catalysed by aconitate hydratase: acnA1, acnA2; aconitate hydratase 2 / 2-methylisocitrate dehydratase: acnB. Alternatively: Citrate <=> Isocitrate (R01324, EC 4.2.1.3). Catalysed by aconitate hydratase: acnA1, acnA2; aconitate hydratase 2 / 2-methylisocitrate dehydratase: acnB.
Step 3: Isocitrate => 2-Oxoglutarate. Isocitrate + NADP+ <=> Oxalosuccinate + NADPH + H+ (R01899, EC 1.1.1.42). Catalysed by isocitrate dehydrogenase: icd (MIM_c11690). Then: Oxalosuccinate <=> 2-Oxoglutarate + CO2 (R00268, EC 1.1.1.42). Catalysed by isocitrate dehydrogenase: icd. Alternatively: Isocitrate + NADP+ <=> 2-Oxoglutarate + CO2 + NADPH + H+ (R00267, EC 1.1.1.42). Catalysed by isocitrate dehydrogenase: icd.

Proline biosynthesis, glutamate => proline (module M00015, complete in this genome)
Step 1: L-Glutamate => L-Glutamyl 5-phosphate. ATP + L-Glutamate <=> ADP + L-Glutamyl 5-phosphate (R00239, EC 2.7.2.11). Catalysed by glutamate 5-kinase: proB (MIM_c29670).
Step 2: L-Glutamyl 5-phosphate => L-Glutamate 5-semialdehyde. L-Glutamate 5-semialdehyde + Orthophosphate + NADP+ <=> L-Glutamyl 5-phosphate + NADPH + H+ (R03313, EC 1.2.1.41). Catalysed by glutamate-5-semialdehyde dehydrogenase: proA (MIM_c14670).
Step 3: L-Glutamate 5-semialdehyde => (S)-1-Pyrroline-5-carboxylate. L-Glutamate 5-semialdehyde <=> (S)-1-Pyrroline-5-carboxylate + H2O (R03314). Non-enzymatic.
Step 4: (S)-1-Pyrroline-5-carboxylate => L-Proline. L-Proline + NADP+ <=> (S)-1-Pyrroline-5-carboxylate + NADPH + H+ (R01251, EC 1.5.1.2). Catalysed by pyrroline-5-carboxylate reductase: proC (MIM_c19080).

Arginine biosynthesis, ornithine => arginine (module M00844, complete in this genome)
Step 1: Carbamoyl phosphate + L-Ornithine => L-Citrulline. Carbamoyl phosphate + L-Ornithine <=> Orthophosphate + L-Citrulline (R01398, EC 2.1.3.3). Catalysed by ornithine carbamoyltransferase: argF (MIM_c15750).
Step 2: L-Citrulline + L-Aspartate => N-(L-Arginino)succinate. ATP + L-Citrulline + L-Aspartate <=> AMP + Diphosphate + N-(L-Arginino)succinate (R01954, EC 6.3.4.5). Catalysed by argininosuccinate synthase: argG (MIM_c15740).
Step 3: N-(L-Arginino)succinate => L-Arginine + Fumarate. N-(L-Arginino)succinate <=> Fumarate + L-Arginine (R01086, EC 4.3.2.1). Catalysed by argininosuccinate lyase: MIM_c16970, argH1 (MIM_c21370), argH2 (MIM_c30460).

Cysteine biosynthesis, serine => cysteine (module M00021, complete in this genome)
Step 1: L-Serine => O-Acetyl-L-serine. L-Serine + Acetyl-CoA <=> O-Acetyl-L-serine + CoA (R00586, EC 2.3.1.30). Catalysed by serine O-acetyltransferase: cysE (MIM_c09270).
Step 2: O-Acetyl-L-serine + Hydrogen sulfide => L-Cysteine. O-Acetyl-L-serine + Hydrogen sulfide <=> L-Cysteine + Acetate (R00897, EC 2.5.1.47). Catalysed by cysteine synthase: cysK (MIM_c16980).

Methionine biosynthesis, aspartate => homoserine => methionine (module M00017, partly present)
Step 1: L-Aspartate => 4-Phospho-L-aspartate. Reaction R00480 (lysC), as in step 1 of module M00016.
Step 2: 4-Phospho-L-aspartate => L-Aspartate 4-semialdehyde. Reaction R02291 (asd), as in step 2 of module M00016.
Step 3: L-Aspartate 4-semialdehyde => L-Homoserine. Reaction R01773 (hom), as in step 3 of module M00018. Alternatively: Reaction R01775 (hom), as in step 3 of module M00018.
Step 4: L-Homoserine => O-Succinyl-L-homoserine. Succinyl-CoA + L-Homoserine <=> CoA + O-Succinyl-L-homoserine (R01777, EC 2.3.1.46). Catalysed by homoserine O-acetyltransferase/O-succinyltransferase: metX (MIM_c08840).
Step 5: O-Succinyl-L-homoserine => L-Cystathionine. Reaction R03260. No gene is listed for this step.
Step 6: From the product of step 3: L-Homoserine => O-Phospho-L-homoserine. Reaction R01771 (thrB), as in step 4 of module M00018.
Step 7: O-Phospho-L-homoserine => L-Cystathionine. Reaction R13363. No gene is listed for this step.
Step 8: L-Cystathionine => L-Homocysteine. L-Cystathionine + H2O <=> L-Homocysteine + Ammonia + Pyruvate (R01286, EC 4.4.1.13). Catalysed by cysteine-S-conjugate beta-lyase: metC1 (MIM_c03480), metC2 (MIM_c37430), metC3 (MIM_c38200).
Step 9: L-Homocysteine => L-Methionine. 5-Methyltetrahydrofolate + L-Homocysteine <=> Tetrahydrofolate + L-Methionine (R00946, EC 2.1.1.13). Catalysed by 5-methyltetrahydrofolate--homocysteine methyltransferase: metH (MIM_c36950). Alternatively: 5-Methyltetrahydropteroyltri-L-glutamate + L-Homocysteine <=> Tetrahydropteroyltri-L-glutamate + L-Methionine (R04405, EC 2.1.1.14). Catalysed by 5-methyltetrahydropteroyltriglutamate--homocysteine methyltransferase: metE1 (MIM_c18260), metE2 (MIM_c33710).

Valine/isoleucine biosynthesis, pyruvate => valine / 2-oxobutanoate => isoleucine (module M00019, partly present)
Step 1: Pyruvate => (S)-2-Acetolactate. (S)-2-Acetolactate + CO2 <=> 2 Pyruvate (R00226, EC 2.2.1.6). Catalysed by acetolactate synthase I/II/III large subunit: MIM_c00500, MIM_c03060, ilvG (MIM_c07560), ilvI (MIM_c11870), MIM_c17620, MIM_c30600, MIM_c38150; acetolactate synthase I/III small subunit: ilvH (MIM_c11880).
Step 2: (S)-2-Acetolactate <=> 3-Hydroxy-3-methyl-2-oxobutanoic acid (R05071, EC 1.1.1.86). Catalysed by ketol-acid reductoisomerase: ilvC (MIM_c11890).
Step 3: 3-Hydroxy-3-methyl-2-oxobutanoic acid => (R)-2,3-Dihydroxy-3-methylbutanoate. (R)-2,3-Dihydroxy-3-methylbutanoate + NADP+ <=> 3-Hydroxy-3-methyl-2-oxobutanoic acid + NADPH + H+ (R04440, EC 1.1.1.86). Catalysed by ketol-acid reductoisomerase: ilvC.
* Alternative to steps 2-3: (S)-2-Acetolactate => (R)-2,3-Dihydroxy-3-methylbutanoate. (R)-2,3-Dihydroxy-3-methylbutanoate + NADP+ <=> (S)-2-Acetolactate + NADPH + H+ (R04439, EC 1.1.1.86). Catalysed by ketol-acid reductoisomerase: ilvC.
Step 4: (R)-2,3-Dihydroxy-3-methylbutanoate => 3-Methyl-2-oxobutanoic acid. (R)-2,3-Dihydroxy-3-methylbutanoate <=> 3-Methyl-2-oxobutanoic acid + H2O (R04441, EC 4.2.1.9). Catalysed by dihydroxy-acid dehydratase: ilvD2 (MIM_c09340), ilvD5 (MIM_c31220).
Step 5: 3-Methyl-2-oxobutanoic acid <=> L-Valine. Reaction R01214. No gene is listed for this step.
Step 6: New starting compound: 2-Oxobutanoate => (S)-2-Aceto-2-hydroxybutanoate. Pyruvate + 2-Oxobutanoate <=> (S)-2-Aceto-2-hydroxybutanoate + CO2 (R08648, EC 2.2.1.6). Catalysed by acetolactate synthase I/II/III large subunit: MIM_c00500, MIM_c03060, ilvG, ilvI, MIM_c17620, MIM_c30600, MIM_c38150; acetolactate synthase I/III small subunit: ilvH.
Step 7: (S)-2-Aceto-2-hydroxybutanoate <=> (R)-3-Hydroxy-3-methyl-2-oxopentanoate (R05069, EC 1.1.1.86). Catalysed by ketol-acid reductoisomerase: ilvC.
Step 8: (R)-3-Hydroxy-3-methyl-2-oxopentanoate => (R)-2,3-Dihydroxy-3-methylpentanoate. (R)-2,3-Dihydroxy-3-methylpentanoate + NADP+ <=> (R)-3-Hydroxy-3-methyl-2-oxopentanoate + NADPH + H+ (R05068, EC 1.1.1.86). Catalysed by ketol-acid reductoisomerase: ilvC.
Step 9: (R)-2,3-Dihydroxy-3-methylpentanoate => (S)-3-Methyl-2-oxopentanoic acid. (R)-2,3-Dihydroxy-3-methylpentanoate <=> (S)-3-Methyl-2-oxopentanoic acid + H2O (R05070, EC 4.2.1.9). Catalysed by dihydroxy-acid dehydratase: ilvD2, ilvD5.
Step 10: (S)-3-Methyl-2-oxopentanoic acid <=> L-Isoleucine. Reaction R02199. No gene is listed for this step.

Isoleucine biosynthesis, pyruvate => 2-oxobutanoate (module M00535, partly present)
Step 1: Pyruvate => (R)-2-Methylmalate. Reaction R07399. No gene is listed for this step.
Step 2: (R)-2-Methylmalate => 2-Methylmaleate. (R)-2-Methylmalate <=> 2-Methylmaleate + H2O (R03896, EC 4.2.1.35). Catalysed by 3-isopropylmalate/(R)-2-methylmalate dehydratase large subunit: leuC (MIM_24p00090), leuC1 (MIM_c04320), leuC2 (MIM_c04370), leuC3 (MIM_c09380), leuC4 (MIM_c16700), leuC5 (MIM_c35900); 3-isopropylmalate/(R)-2-methylmalate dehydratase small subunit: leuD (MIM_24p00100), leuD1 (MIM_c04330), leuD2 (MIM_c04380), leuD3 (MIM_c16710), leuD4 (MIM_c35910).
Step 3: 2-Methylmaleate => D-erythro-3-Methylmalate. 2-Methylmaleate + H2O <=> D-erythro-3-Methylmalate (R03898, EC 4.2.1.35). Catalysed by 3-isopropylmalate/(R)-2-methylmalate dehydratase large subunit: leuC, leuC1, leuC2, leuC3, leuC4, leuC5; 3-isopropylmalate/(R)-2-methylmalate dehydratase small subunit: leuD, leuD1, leuD2, leuD3, leuD4.
Step 4: D-erythro-3-Methylmalate => 2-Oxobutanoate. 2-Oxobutanoate + CO2 + NADH + H+ <=> D-erythro-3-Methylmalate + NAD+ (R00994, EC 1.1.1.85). Catalysed by 3-isopropylmalate dehydrogenase: leuB (MIM_c16720).

Further reactions
* N-Acetyl-L-citrulline => L-Citrulline. N-Acetyl-L-citrulline + H2O <=> Acetate + L-Citrulline (R09107, EC 3.5.1.16). Catalysed by acetylornithine deacetylase: argE.
* L-Threonine => 2-Oxobutanoate. L-Threonine <=> 2-Oxobutanoate + Ammonia (R00996, EC 4.3.1.19). Catalysed by threonine dehydratase: ilvA (MIM_c05620); L-serine/L-threonine ammonia-lyase: MIM_c12890.
* L-Methionine => S-Adenosyl-L-methionine. Orthophosphate + Diphosphate + S-Adenosyl-L-methionine <=> ATP + L-Methionine + H2O (R00177, EC 2.5.1.6). Catalysed by S-adenosylmethionine synthetase: metK (MIM_c05180).
* L-Arginine => L-Ornithine + Urea. L-Arginine + H2O <=> L-Ornithine + Urea (R00551, EC 3.5.3.1). Catalysed by arginase: MIM_c40270.
* D-Fructose 1,6-bisphosphate <=> D-Glyceraldehyde 3-phosphate. D-Fructose 1,6-bisphosphate <=> Glycerone phosphate + D-Glyceraldehyde 3-phosphate (R01068, EC 4.1.2.13). Catalysed by fructose-bisphosphate aldolase, class II: cbbA (MIM_c14320), fbA (MIM_c27730).
* Prephenate => L-Arogenate. Oxaloacetate + L-Arogenate <=> L-Aspartate + Prephenate (R01731, EC 2.6.1.57). Catalysed by aromatic-amino-acid transaminase: aspC1.
* L-Arogenate => L-Phenylalanine. L-Arogenate <=> L-Phenylalanine + H2O + CO2 (R00691, EC 4.2.1.51, 4.2.1.91). Catalysed by cyclohexadienyl dehydratase: MIM_c06300; chorismate mutase / prephenate dehydratase: pheA.
* D-Ribose 5-phosphate => 5-Phospho-alpha-D-ribose 1-diphosphate. ATP + D-Ribose 5-phosphate <=> AMP + 5-Phospho-alpha-D-ribose 1-diphosphate (R01049, EC 2.7.6.1). Catalysed by ribose-phosphate pyrophosphokinase: prs (MIM_c32430).
* L-Aspartate 4-semialdehyde => L-2,4-Diaminobutanoate. L-Glutamate + L-Aspartate 4-semialdehyde <=> 2-Oxoglutarate + L-2,4-Diaminobutanoate (R06977, EC 2.6.1.76). Catalysed by diaminobutyrate-2-oxoglutarate transaminase: ectB (MIM_c17770).
* 3-Methyl-2-oxobutanoic acid => alpha-Isopropylmalate. alpha-Isopropylmalate + CoA <=> Acetyl-CoA + 3-Methyl-2-oxobutanoic acid + H2O (R01213, EC 2.3.3.13). Catalysed by 2-isopropylmalate synthase: leuA (MIM_c03560).
* alpha-Isopropylmalate => (2R,3S)-3-Isopropylmalate. (2R,3S)-3-Isopropylmalate <=> alpha-Isopropylmalate (R10170, EC 4.2.1.33). Catalysed by 3-isopropylmalate/(R)-2-methylmalate dehydratase large subunit: leuC, leuC1, leuC2, leuC3, leuC4, leuC5; 3-isopropylmalate/(R)-2-methylmalate dehydratase small subunit: leuD, leuD1, leuD2, leuD3, leuD4.
* (2R,3S)-3-Isopropylmalate => 4-Methyl-2-oxopentanoate. (2R,3S)-3-Isopropylmalate + NAD+ <=> 4-Methyl-2-oxopentanoate + CO2 + NADH + H+ (R10052, EC 1.1.1.85). Catalysed by 3-isopropylmalate dehydrogenase: leuB.
* L-Aspartate <=> Oxaloacetate. L-Aspartate + 2-Oxoglutarate <=> Oxaloacetate + L-Glutamate (R00355, EC 2.6.1.1). Catalysed by aspartate aminotransferase: MIM_c08450, aspC2.
* L-Aspartate => L-Asparagine. ATP + L-Aspartate + L-Glutamine + H2O <=> AMP + Diphosphate + L-Asparagine + L-Glutamate (R00578, EC 6.3.5.4). Catalysed by asparagine synthase (glutamine-hydrolysing): MIM_c32540.
* L-Glutamate => L-Glutamine. ATP + L-Glutamate + Ammonia <=> ADP + Orthophosphate + L-Glutamine (R00253, EC 6.3.1.2). Catalysed by glutamine synthetase: glnA (MIM_c18940).
* L-Glutamine => L-Glutamate. 2 L-Glutamate + NADP+ <=> L-Glutamine + 2-Oxoglutarate + NADPH + H+ (R00114, EC 1.4.1.13). Catalysed by glutamate synthase (NADPH) large chain: gltB (MIM_c04730); glutamate synthase (NADPH) small chain: gltD (MIM_c04740).
* Glycine <=> L-Serine. 5,10-Methylenetetrahydrofolate + Glycine + H2O <=> Tetrahydrofolate + L-Serine (R00945, EC 2.1.2.1). Catalysed by glycine hydroxymethyltransferase: glyA (MIM_c29220).
* L-Serine => Pyruvate. L-Serine <=> Pyruvate + Ammonia (R00220, EC 4.3.1.17, 4.3.1.19). Catalysed by L-serine dehydratase: sdaA (MIM_c22190); threonine dehydratase: ilvA; L-serine/L-threonine ammonia-lyase: MIM_c12890.
* L-Ornithine => L-Proline. L-Ornithine <=> L-Proline + Ammonia (R00671, EC 4.3.1.12). Catalysed by ornithine cyclodeaminase: arcB (MIM_c40550).
* (S)-1-Pyrroline-5-carboxylate => L-Proline. L-Proline + NAD+ <=> (S)-1-Pyrroline-5-carboxylate + NADH + H+ (R01248, EC 1.5.1.2). Catalysed by pyrroline-5-carboxylate reductase: proC.
* O-Phospho-L-serine => L-Cysteine. O-Phospho-L-serine + Hydrogen sulfide <=> L-Cysteine + Orthophosphate (R07274, EC 2.5.1.47). Catalysed by cysteine synthase: cysK.
* L-Phenylalanine => L-Tyrosine. Tetrahydrobiopterin + L-Phenylalanine + Oxygen <=> Dihydrobiopterin + L-Tyrosine + H2O (R01795, EC 1.14.16.1). Catalysed by phenylalanine-4-hydroxylase: phhA (MIM_c10430).
* O-Acetyl-L-serine => S-Sulfo-L-cysteine. O-Acetyl-L-serine + Thiosulfate <=> S-Sulfo-L-cysteine + Acetate (R03132, EC 2.5.1.144). Catalysed by S-sulfo-L-cysteine synthase (O-acetyl-L-serine-dependent): cysM (MIM_c22720).
* L-Histidinol => L-Histidine. L-Histidinol + 2 NAD+ + H2O <=> L-Histidine + 2 NADH + 2 H+ (R01158, EC 1.1.1.23). Catalysed by histidinol dehydrogenase: hisD1.

Modules complete in this genome
* Serine biosynthesis, glycerate-3P => serine (M00020)
* Cysteine biosynthesis, serine => cysteine (M00021)
* Shikimate pathway, phosphoenolpyruvate + erythrose-4P => chorismate (M00022)
* Tryptophan biosynthesis, chorismate => tryptophan (M00023)
* Phenylalanine biosynthesis, chorismate => phenylpyruvate => phenylalanine (M00024)
* Tyrosine biosynthesis, chorismate => HPP => tyrosine (M00025)
* Histidine biosynthesis, PRPP => histidine (M00026)
* Ornithine biosynthesis, glutamate => ornithine (M00028)
* Ectoine biosynthesis, aspartate => ectoine (M00033)
* Citrate cycle, first carbon oxidation, oxaloacetate => 2-oxoglutarate (M00010)
* Glycolysis, core module involving three-carbon compounds (M00002)
* PRPP biosynthesis, ribose-5P => PRPP (M00005)
* Pentose phosphate pathway, non-oxidative phase, fructose-6P => ribose-5P (M00007)
* Proline biosynthesis, glutamate => proline (M00015)
* Lysine biosynthesis, succinyl-DAP pathway, aspartate => lysine (M00016)
* Threonine biosynthesis, aspartate => homoserine => threonine (M00018)
* Leucine biosynthesis, 2-oxoisovalerate => 2-oxoisocaproate (M00432)
* Arginine biosynthesis, ornithine => arginine (M00844)
